Cyanoamino acid metabolism - Staphylococcus epidermidis SEI
KEGG pathway seps00460
Organism: Staphylococcus epidermidis SEI (Prokaryotes > Bacteria > Bacilli > Staphylococcus)
The steps and any description are KEGG's general ones. This genome's genes are matched to them by orthology.
Class: Metabolism > Metabolism of other amino acids

[Reactions]
  L-Asparagine => L-Aspartate. L-Asparagine + H2O <=> L-Aspartate + Ammonia (R00485, EC 3.5.1.1). Catalysed by L-asparaginase: DP17_128.
  3-Cyano-L-alanine => gamma-Glutamyl-beta-cyanoalanine. 3-Cyano-L-alanine + L-Glutamate <=> gamma-Glutamyl-beta-cyanoalanine + H2O (R03970, EC 2.3.2.2). Catalysed by gamma-glutamyltranspeptidase / glutathione hydrolase: DP17_1030.
  3-Aminopropiononitrile => gamma-Glutamyl-beta-aminopropiononitrile. 3-Aminopropiononitrile + L-Glutamate <=> gamma-Glutamyl-beta-aminopropiononitrile + H2O (R03971, EC 2.3.2.2). Catalysed by gamma-glutamyltranspeptidase / glutathione hydrolase: DP17_1030.
  Glycine <=> L-Serine. 5,10-Methylenetetrahydrofolate + Glycine + H2O <=> Tetrahydrofolate + L-Serine (R00945, EC 2.1.2.1). Catalysed by glycine hydroxymethyltransferase: glyA (DP17_655).
